Escherichia_23 (cgj-tang/MAMBO_MCMC_run): Reactions with no subsystem (part 3 of 3)
Organism: Escherichia coli O26:H11 str. 11368
430 reactions and 300 genes.

reaction | equation | compartment | EC | gene rule | PMID
ATP sedoheptulose 1 phosphotransferase | ATP + Volemulose <-> ADP + Sedoheptulose 1-phosphate | cytosol_0 | 2.7.1.3 | fig|573235.3.peg.5241 | -
reduced riboflavin NAD oxidoreductase | NADH + 2 H+ + Riboflavin <-> NAD + Reduced riboflavin | cytosol_0 | 1.5.1.30, 1.5.1.41 | fig|573235.3.peg.571 | -
NAD kinase (dTTP) | NAD + TTP <-> NADP + H+ + dTDP | cytosol_0 | 2.7.1.23 | (fig|573235.3.peg.3728) or (fig|573235.3.peg.3727) | -
methionyl aminopeptidase | H2O + gly-pro-L -> Glycine + L-Proline | cytosol_0 | - | (fig|573235.3.peg.173) or (fig|573235.3.peg.5611) or (fig|573235.3.peg.3507) or (fig|573235.3.peg.1086) or ((fig|573235.3.peg.5715) or (fig|573235.3.peg.973)) or (fig|573235.3.peg.3639) or ((fig|573235.3.peg.5715) or (fig|573235.3.peg.973)) | -
(S)-2-methylbutanoyl-CoA:oxygen 2,3-oxidoreductase | O2 + 2 2-Methylbutyryl-CoA <-> 2 H2O + 2 Tiglyl-CoA | cytosol_0 | 1.3.99.2 | fig|573235.3.peg.240 | -
FACOAL150(anteiso) | ATP + CoA + fa4 -> PPi + AMP + fa4coa | cytosol_0 | 6.2.1.3 | fig|573235.3.peg.2617 | -
lactate oxidation | L-Lactate + Ubiquinone-8 -> Pyruvate + Ubiquinol-8 | cytosol_0 | 1.1.2.3 | fig|573235.3.peg.5143 | -
(1-Hydroxycyclohexan-1-yl)acetyl-CoA cyclohexanone-lyase | (1-Hydroxycyclohexan-1-yl)acetyl-CoA <-> Acetyl-CoA + H+ + Cyclohexanone | cytosol_0 | 4.1.3.35 | fig|573235.3.peg.386 | -
Spermidine acetyltransferase (N8) | Acetyl-CoA + Spermidine -> CoA + H+ + N8-Acetylspermidine | cytosol_0 | 2.3.1.57 | fig|573235.3.peg.2325 | -
Acetyl-CoA:carbon-dioxide ligase (ADP-forming) | Acetyl-CoA + Carboxybiotin-carboxyl-carrier protein -> Malonyl-CoA + Holo-[carboxylase] | cytosol_0 | 6.4.1.2 | (fig|573235.3.peg.3374) and (fig|573235.3.peg.192) | -
Malonyl-CoA:anthranilate N-malonyltransferase | Malonyl-CoA + Anthranilate <-> CoA + N-Malonylanthranilate | cytosol_0 | 2.3.1.113 | fig|573235.3.peg.171 | -
Malonyl-CoA:3,4-dichloroaniline N-malonyltransferase | Malonyl-CoA + 3,4-Dichloroaniline <-> CoA + N-(3,4-Dichlorophenyl)-malonamate | cytosol_0 | 2.3.1.114 | fig|573235.3.peg.2096 | -
biotin-carboxyl-carrier-protein:carbon-dioxide ligase (ADP-forming) | ATP + H2CO3 + Holo-[carboxylase] <-> ADP + Phosphate + H+ + Carboxybiotin-carboxyl-carrier protein | cytosol_0 | 6.3.4.14 | unknown gene and (fig|573235.3.peg.4458) and (fig|573235.3.peg.4457) and (fig|573235.3.peg.5240) | -
Acetyl-CoA:maltose O-acetyltransferase | Acetyl-CoA + Maltose -> CoA + Acetyl-maltose | cytosol_0 | 2.3.1.79 | fig|573235.3.peg.500 | -
Citramalyl-CoA hydro-lyase | Citramalyl-CoA <-> H2O + Itaconyl-CoA | cytosol_0 | 4.2.1.56 | fig|573235.3.peg.5036 | -
isopentadecanoyl-Diacylglycerol kinase | ATP + 1,2-Diisopentadecanoyl-sn-glycerol <-> ADP + 1,2-diisopentadecanoyl-sn-glycerol 3-phosphate | cytosol_0 | 2.7.1.107 | (fig|573235.3.peg.5321) or (fig|573235.3.peg.1303) | -
isopentadecanoyl-phosphatidate cytidylyltransferase | CTP + 1,2-diisopentadecanoyl-sn-glycerol 3-phosphate <-> PPi + H+ + CDP-1,2-diisopentadecanoylglycerol | cytosol_0 | 2.7.7.41 | (fig|573235.3.peg.182) or (fig|573235.3.peg.2041) | -
isopentadecanoyl-CDPdiacylglycerol-serine O-phosphatidyltransferase | L-Serine + CDP-1,2-diisopentadecanoylglycerol -> CMP + 2 H+ + Diisopentadecanoylphosphatidylserine | cytosol_0 | 2.7.8.8 | fig|573235.3.peg.3704 | -
isopentadecanoyl-phosphatidylserine decarboxylase | 2 H+ + Diisopentadecanoylphosphatidylserine <-> CO2 + Diisopentadecanoylphosphatidylethanolamine | cytosol_0 | 4.1.1.65 | fig|573235.3.peg.5502 | -
LPS heptose kinase I (LPS core synthesis) | ATP + heptosyl-heptosyl-kdo2-lipidA <-> ADP + 4 H+ + phospho-heptosyl-heptosyl-kdo2-lipidA | cytosol_0 | - | fig|573235.3.peg.5120 | -
heptosyltransferase III (LPS core synthesis) | ADP-L-glycero-D-manno-heptose + phospho-heptosyl-heptosyl-kdo2-lipidA <-> ADP + heptosyl-phospho-heptosyl-heptosyl-kdo2-lipidA | cytosol_0 | - | fig|573235.3.peg.5118 | -
LPS heptose kinase II (LPS core synthesis) | ATP + heptosyl-phospho-heptosyl-heptosyl-kdo2-lipidA <-> ADP + H+ + phospho-heptosyl-phospho-heptosyl-heptosyl-kdo2-lipidA | cytosol_0 | - | fig|573235.3.peg.5122 | -
3-deoxy-D-manno-octulosonic acid transferase III (LPS core biosynthesis) | CMP-KDO + phospho-heptosyl-phospho-heptosyl-heptosyl-kdo2-lipidA -> CMP + H+ + kdo-phospho-heptosyl-phospho-heptosyl-heptosyl-kdo2-lipidA | cytosol_0 | - | unknown gene | -
rhamnosyltransferase I (LPS core biosynthesis) | 4 H+ + dTDP-rhamnose + kdo-phospho-heptosyl-phospho-heptosyl-heptosyl-kdo2-lipidA -> dTDP + inner core oligosaccharide lipid A | cytosol_0 | - | unknown gene | -
glucosyltransferase I (LPS core synthesis) | UDP-glucose + inner core oligosaccharide lipid A <-> UDP + 4 H+ + glucosyl-inner core oligosaccharide lipid A | cytosol_0 | - | fig|573235.3.peg.5119 | -
galactosyltransferase I (LPS core synthesis) | UDP-glucose + glucosyl-inner core oligosaccharide lipid A -> UDP + galactosyl-glucosyl-inner core oligosaccharide lipid A | cytosol_0 | - | unknown gene | -
glucosyltransferase II (LPS core synthesis) | UDP-glucose + galactosyl-glucosyl-inner core oligosaccharide lipid A <-> UDP + glucosyl-galactosyl-glucosyl-inner core oligosaccharide lipid A | cytosol_0 | - | fig|573235.3.peg.5121 | -
glucosyltransferase III (LPS core synthesis) | UDP-glucose + glucosyl-galactosyl-glucosyl-inner core oligosaccharide lipid A -> UDP + glucosyl-glucosyl-galactosyl-glucosyl-inner core oligosaccharide lipid A | cytosol_0 | - | unknown gene | -
heptosyltransferase IV (LPS core synthesis) | ADP-L-glycero-D-manno-heptose + glucosyl-glucosyl-galactosyl-glucosyl-inner core oligosaccharide lipid A <-> ADP + core oligosaccharide lipid A | cytosol_0 | - | fig|573235.3.peg.5124 | -
Biuret amidohydrolase | H2O + H+ + Biuret <-> CO2 + NH3 + Urea | cytosol_0 | 3.5.1.84 | fig|573235.3.peg.4495 | -
D ribose aldose ketose isomerase | D-Ribose <-> D-Ribulose | cytosol_0 | 5.3.1.20 | fig|573235.3.peg.1855 | -
diacylglycerol kinase (n-C18:1) | ATP + 1,2-Diacyl-sn-glycerol dioctadec-11-enoyl <-> ADP + 1,2-dioctadec-11-enoyl-sn-glycerol 3-phosphate | cytosol_0 | 2.7.1.107 | (fig|573235.3.peg.1303) or (fig|573235.3.peg.5321) | -
CDP-diacylglycerol synthetase (n-C18:1) | CTP + 1,2-dioctadec-11-enoyl-sn-glycerol 3-phosphate <-> PPi + H+ + CDP-1,2-dioctadec-11-enoylglycerol | cytosol_0 | 2.7.7.41 | (fig|573235.3.peg.182) or (fig|573235.3.peg.2041) | -
CDP-Diacylglycerol pyrophostatase (n-C18:1) | H2O + CDP-1,2-dioctadec-11-enoylglycerol -> CMP + H+ + 1,2-dioctadec-11-enoyl-sn-glycerol 3-phosphate | cytosol_0 | 3.6.1.26 | fig|573235.3.peg.4795 | -
Phosphatidylserine syntase (n-C18:1) | L-Serine + CDP-1,2-dioctadec-11-enoylglycerol -> CMP + 2 H+ + phosphatidylserine dioctadec-11-enoyl | cytosol_0 | 2.7.8.8 | fig|573235.3.peg.3704 | -
Phosphatidylserine decarboxylase (n-C18:1) | 2 H+ + phosphatidylserine dioctadec-11-enoyl <-> CO2 + phosphatidylethanolamine dioctadec-11-enoyl | cytosol_0 | 4.1.1.65 | fig|573235.3.peg.5502 | -
diacylglycerol kinase (n-C16:0) | ATP + 1,2-Diacyl-sn-glycerol dihexadecanoyl <-> ADP + 1,2-dihexadecanoyl-sn-glycerol 3-phosphate | cytosol_0 | 2.7.1.107 | (fig|573235.3.peg.1303) or (fig|573235.3.peg.5321) | -
CDP-diacylglycerol synthetase (n-C16:0) | CTP + 1,2-dihexadecanoyl-sn-glycerol 3-phosphate <-> PPi + H+ + CDP-1,2-dihexadecanoylglycerol | cytosol_0 | 2.7.7.41 | (fig|573235.3.peg.2041) or (fig|573235.3.peg.182) | -
CDP-Diacylglycerol pyrophostatase (n-C16:0) | H2O + CDP-1,2-dihexadecanoylglycerol -> CMP + H+ + 1,2-dihexadecanoyl-sn-glycerol 3-phosphate | cytosol_0 | 3.6.1.26 | fig|573235.3.peg.4795 | -
Phosphatidylserine syntase (n-C16:0) | L-Serine + CDP-1,2-dihexadecanoylglycerol -> CMP + 2 H+ + phosphatidylserine dihexadecanoyl | cytosol_0 | 2.7.8.8 | fig|573235.3.peg.3704 | -
Phosphatidylserine decarboxylase (n-C16:0) | 2 H+ + phosphatidylserine dihexadecanoyl <-> CO2 + phosphatidylethanolamine dihexadecanoyl | cytosol_0 | 4.1.1.65 | fig|573235.3.peg.5502 | -
FMN-dependent monooxygenase (hexanesulfonate) | O2 + FMNH2 + hexanesulfonate -> H2O + FMN + H+ + Sulfite + hexanal | cytosol_0 | - | fig|573235.3.peg.1090 | -
14-methyl-trans-pentadec-2-enoyl-ACP:NAD+ oxidoreductase (A-specific) | NADH + H+ + 14-methyl-trans-pentadec-2-enoyl-ACP -> NAD + 14-methyl-pentadecanoyl-ACP | cytosol_0 | 1.3.1.0 | fig|573235.3.peg.1885 | -
4-amino-5-hydroxymethyl-2-methylpyrimidine synthetase | H2O + AIR <-> 0.5 O2 + Phosphate + H+ + Glycolaldehyde + Toxopyrimidine | cytosol_0 | - | fig|573235.3.peg.5258 | -
Undecaprenyl-diphospho-N-acetylmuramoyl-(N-acetylglucosamine)- | ATP + NH3 + Undecaprenyl-diphospho-N-acetylmuramoyl-(N-acetylglucosamine)-L-alanyl-D-glutamyl-L-lysyl-D-alanyl-D-alanine -> ADP + Phosphate + H+ + Undecaprenyl-diphospho-N-acetylmuramoyl-(N-acetylglucosamine)-L-alanyl-D-glutaminyl-L-lysyl-D-alanyl-D-alanine | cytosol_0 | 6.3.1.2 | fig|573235.3.peg.4857 | -
10-methyl-trans-undec-2-enoyl-ACP:NAD+ oxidoreductase (A-specific) | NADH + H+ + 10-methyl-trans-undec-2-enoyl-ACP -> NAD + 10-methyl-undecanoyl-ACP | cytosol_0 | 1.3.1.0 | fig|573235.3.peg.1885 | -
6-methyl-trans-hept-2-enoyl-ACP:NAD+ oxidoreductase (A-specific) | NADH + H+ + 6-methyl-trans-hept-2-enoyl-ACP -> NAD + 6-methyl-heptanoyl-ACP | cytosol_0 | 1.3.1.0 | fig|573235.3.peg.1885 | -
guanylate kinase (GMP:dATP) | H+ + dATP + GMP <-> GDP + dADP | cytosol_0 | - | fig|573235.3.peg.5100 | -
rxn03282 | NAD + 5beta-Cholestane-3alpha,7alpha,26-triol <-> NADH + H+ + 3alpha,7alpha-Dihydroxy-5beta-cholestan-26-al | cytosol_0 | 1.1.1.1 | (fig|573235.3.peg.1783) or (fig|573235.3.peg.5164) or (fig|573235.3.peg.2110) or (fig|573235.3.peg.5616) or (fig|573235.3.peg.360) | -
RNA transcription | -> RNA transcription | cytosol_0 | - | (fig|573235.3.peg.5251) and unknown gene and (fig|573235.3.peg.3383) and unknown genes and (fig|573235.3.peg.5023) and (fig|573235.3.peg.4377) and unknown gene and (fig|573235.3.peg.4268) and (fig|573235.3.peg.5250) and (fig|573235.3.peg.4503) and (fig|573235.3.peg.3685) and unknown gene | -
3-Phospho-D-erythronate hydro-lyase | 3-Phospho-D-erythronate <-> H2O + Phosphoenol-4-deoxy-3-tetrulosonate | cytosol_0 | 4.2.1.11 | fig|573235.3.peg.3319 | -
N-Methylhexanamide amidohydrolase | H2O + N-Methylhexanamide <-> Methanamine + Hexanoate | cytosol_0 | 3.5.1.39 | fig|573235.3.peg.3838 | -
alpha-D-Hexose 1-phosphate 1,6-phosphomutase | alpha-D-Hexose 1-phosphate <-> alpha-D-Hexose 6-phosphate | cytosol_0 | 5.4.2.2 | fig|573235.3.peg.1917 | -
aminopeptidase | H2O + Ala-Leu -> L-Alanine + L-Leucine | cytosol_0 | 3.4.13.18 | (fig|573235.3.peg.173) or (fig|573235.3.peg.5611) or (fig|573235.3.peg.3507) or (fig|573235.3.peg.1086) or ((fig|573235.3.peg.5715) or (fig|573235.3.peg.973)) or (fig|573235.3.peg.3639) or ((fig|573235.3.peg.5715) or (fig|573235.3.peg.973)) | -
3',5'-Cyclic-nucleotide 5'-nucleotidohydrolase | H2O + 3',5'-Cyclic nucleotide <-> Nucleoside 5'-phosphate | cytosol_0 | 3.1.4.17 | fig|573235.3.peg.4230 | -
Secondary_alcohol:NAD+ oxidoreductase | NAD + Secondary alcohol <-> NADH + H+ + Ketone | cytosol_0 | 1.1.1.1 | (fig|573235.3.peg.1783) or (fig|573235.3.peg.5164) or (fig|573235.3.peg.360) or (fig|573235.3.peg.5616) or (fig|573235.3.peg.2110) | -
FACOAL170(anteiso) | ATP + CoA + fa12 -> PPi + AMP + fa12coa | cytosol_0 | 6.2.1.3 | fig|573235.3.peg.2617 | -
2-octaprenyl-6-methoxyphenol hydroxylase | O2 + 2-Octaprenyl-6-methoxyphenol -> H2O + 2-Octaprenyl-6-methoxy-1,4-benzoquinone | cytosol_0 | - | fig|573235.3.peg.4083 | -
Protein biosynthesis | -> Protein biosynthesis | cytosol_0 | - | (fig|573235.3.peg.4521) and (fig|573235.3.peg.4525) and (fig|573235.3.peg.4509) and (fig|573235.3.peg.4392) and (fig|573235.3.peg.4373) and (fig|573235.3.peg.4391) and (fig|573235.3.peg.4514) and (fig|573235.3.peg.4505) and (fig|573235.3.peg.4518) and (fig|573235.3.peg.4433) and unknown gene and (fig|573235.3.peg.4529) and (fig|573235.3.peg.4434) and unknown gene and (fig|573235.3.peg.4527) and (fig|573235.3.peg.4519) and (fig|573235.3.peg.1455) and (fig|573235.3.peg.4265) and ((fig|573235.3.peg.4064) or (fig|573235.3.peg.5413)) and (fig|573235.3.peg.4513) and (fig|573235.3.peg.4524) and unknown gene and (fig|573235.3.peg.174) and (fig|573235.3.peg.2527) and (fig|573235.3.peg.4526) and (fig|573235.3.peg.5543) and (fig|573235.3.peg.4512) and (fig|573235.3.peg.4528) and (fig|573235.3.peg.4515) and (fig|573235.3.peg.2768) and (fig|573235.3.peg.4506) and (fig|573235.3.peg.2528) and (fig|573235.3.peg.3722) and (fig|573235.3.peg.3834) and (fig|573235.3.peg.5544) and unknown gene and (fig|573235.3.peg.4510) and (fig|573235.3.peg.23) and (fig|573235.3.peg.4536) and (fig|573235.3.peg.3719) and (fig|573235.3.peg.725) and (fig|573235.3.peg.4516) and (fig|573235.3.peg.5024) and (fig|573235.3.peg.2757) and (fig|573235.3.peg.5249) and (fig|573235.3.peg.3088) and (fig|573235.3.peg.5113) and (fig|573235.3.peg.5541) and (fig|573235.3.peg.2525) and (fig|573235.3.peg.4535) and (fig|573235.3.peg.2530) and (fig|573235.3.peg.5247) and (fig|573235.3.peg.5609) and (fig|573235.3.peg.1083) and (fig|573235.3.peg.568) and (fig|573235.3.peg.4579) and (fig|573235.3.peg.4522) and (fig|573235.3.peg.5114) and (fig|573235.3.peg.4517) and (fig|573235.3.peg.2402) and (fig|573235.3.peg.195) and (fig|573235.3.peg.5196) and (fig|573235.3.peg.1042) and (fig|573235.3.peg.4496) and (fig|573235.3.peg.5195) and (fig|573235.3.peg.4520) and (fig|573235.3.peg.4523) and (fig|573235.3.peg.5248) and (fig|573235.3.peg.4511) and ((fig|573235.3.peg.326) or (fig|573235.3.peg.1316) or (fig|573235.3.peg.4776)) and (fig|573235.3.peg.3630) and (fig|573235.3.peg.3518) and (fig|573235.3.peg.20) and ((fig|573235.3.peg.4507) or (fig|573235.3.peg.325)) and (fig|573235.3.peg.4504) and (fig|573235.3.peg.2526) and (fig|573235.3.peg.4502) | -
ATP:anthranilate N-adenylyltransferase | ATP + Anthranilate <-> PPi + H+ + N-Adenylylanthranilate | cytosol_0 | 2.7.7.55 | fig|573235.3.peg.172 | -
isohexadecanoyl-Diacylglycerol kinase | ATP + 1,2-Diisohexadecanoyl-sn-glycerol <-> ADP + 1,2-diisohexadecanoyl-sn-glycerol 3-phosphate | cytosol_0 | 2.7.1.107 | (fig|573235.3.peg.5321) or (fig|573235.3.peg.1303) | -
isohexadecanoyl-phosphatidate cytidylyltransferase | CTP + 1,2-diisohexadecanoyl-sn-glycerol 3-phosphate <-> PPi + H+ + CDP-1,2-diisohexadecanoylglycerol | cytosol_0 | 2.7.7.41 | (fig|573235.3.peg.2041) or (fig|573235.3.peg.182) | -
isohexadecanoyl-CDPdiacylglycerol-serine O-phosphatidyltransferase | L-Serine + CDP-1,2-diisohexadecanoylglycerol -> CMP + 2 H+ + Diisohexadecanoylphosphatidylserine | cytosol_0 | 2.7.8.8 | fig|573235.3.peg.3704 | -
isohexadecanoyl-phosphatidylserine decarboxylase | 2 H+ + Diisohexadecanoylphosphatidylserine <-> CO2 + Diisohexadecanoylphosphatidylethanolamine | cytosol_0 | 4.1.1.65 | fig|573235.3.peg.5502 | -
Lysophospholipase L2 (2-acylglycerophosphoglycerol, n-C14:1) | H2O + 2-Acyl-sn-glycero-3-phosphoglycerol tetradec-7-enoyl -> H+ + Glycerophosphoglycerol + tetradecenoate | cytosol_0 | 3.1.1.5 | fig|573235.3.peg.4903 | -
iron (III) dicitrate transport via ABC system | H2O [cytosol_0] + ATP [cytosol_0] + 2 Citrate [extracellular_0] + fe3 [extracellular_0] -> ADP [cytosol_0] + Phosphate [cytosol_0] + H+ [cytosol_0] + 2 Citrate [cytosol_0] + fe3 [cytosol_0] | several | - | (fig|573235.3.peg.5642) or (fig|573235.3.peg.5640) or (fig|573235.3.peg.5639) | -
citrate hydroxymutase | Citrate <-> Isocitrate | cytosol_0 | 4.2.1.3 | unknown gene and ((fig|573235.3.peg.1870) or (fig|573235.3.peg.122)) and unknown gene and (fig|573235.3.peg.122) and (fig|573235.3.peg.1870) | -
Adenosine 3 5 bisphosphate 3 phosphohydrolase | H2O + Adenosine 3-5-bisphosphate -> Phosphate + AMP | cytosol_0 | 3.1.3.7 | fig|573235.3.peg.5562 | -
FMNH2-dependent monooxygenase (butanesulfonate) | O2 + FMNH2 + butanesulfonate -> H2O + FMN + H+ + Sulfite + Butanal | cytosol_0 | 1.14.14.5 | fig|573235.3.peg.1090 | -
UDPglucosamine 4-epimerase | UDP-glucosamine <-> UDP-galactosamine | cytosol_0 | 5.1.3.16 | fig|573235.3.peg.829 | -
3-Phospho-D-glyceroyl phosphate phosphohydrolase | H2O + 1,3-Bisphospho-D-glycerate -> Phosphate + H+ + 3-Phosphoglycerate | cytosol_0 | 3.6.1.7 | fig|573235.3.peg.1124 | -
Arbutin 6-phosphate glucohydrolase | H2O + Arbutin-6P <-> D-glucose-6-phosphate + Quinol | cytosol_0 | 3.2.1.86 | (fig|573235.3.peg.4077) or (fig|573235.3.peg.5007) or (fig|573235.3.peg.2170) or (fig|573235.3.peg.3855) | -
6 phospho beta glucosidase | H2O + Salicin-6P -> D-glucose-6-phosphate + Saligenin | cytosol_0 | - | (fig|573235.3.peg.3855) or (fig|573235.3.peg.2170) or (fig|573235.3.peg.5007) or (fig|573235.3.peg.4077) | -
2-Acetolactate methylmutase | ALCTT <-> 2-Oxo-3-hydroxyisovalerate | cytosol_0 | 5.4.99.3 | fig|573235.3.peg.4957 | -
ATP:erythritol 4-phosphotransferase | ATP + Phycite <-> ADP + D-Erythritol 4-phosphate | cytosol_0 | 2.7.1.27 | fig|573235.3.peg.4787 | -
rxn04132 | H2O + 5-Hydroxyisourate -> CO2 + H+ + (R)-Allantoin | cytosol_0 | - | unknown gene | -
ATP:viomycin O-phosphotransferase | ATP + Viomycin <-> ADP + H+ + O-Phosphoviomycin | cytosol_0 | 2.7.1.103 | (fig|573235.3.peg.5321) or (fig|573235.3.peg.1303) | -
anteisopentadecanoyl-Diacylglycerol kinase | ATP + 1,2-Dianteisopentadecanoyl-sn-glycerol <-> ADP + 1,2-dianteisopentadecanoyl-sn-glycerol 3-phosphate | cytosol_0 | 2.7.1.107 | (fig|573235.3.peg.5321) or (fig|573235.3.peg.1303) | -
anteisopentadecanoyl-phosphatidate cytidylyltransferase | CTP + 1,2-dianteisopentadecanoyl-sn-glycerol 3-phosphate <-> PPi + H+ + CDP-1,2-dianteisopentadecanoylglycerol | cytosol_0 | 2.7.7.41 | (fig|573235.3.peg.182) or (fig|573235.3.peg.2041) | -
anteisopentadecanoyl-CDPdiacylglycerol-serine O-phosphatidyltransferase | L-Serine + CDP-1,2-dianteisopentadecanoylglycerol -> CMP + 2 H+ + Dianteisopentadecanoylphosphatidylserine | cytosol_0 | 2.7.8.8 | fig|573235.3.peg.3704 | -
anteisopentadecanoyl-phosphatidylserine decarboxylase | 2 H+ + Dianteisopentadecanoylphosphatidylserine <-> CO2 + Dianteisopentadecanoylphosphatidylethanolamine | cytosol_0 | 4.1.1.65 | fig|573235.3.peg.5502 | -
Lysophospholipase L2 (2-acylglycerophosphoethanolamine, n-C14:1) | H2O + 2-Acyl-sn-glycero-3-phosphoethanolamine tetradec-7-enoyl -> H+ + Glycerophosphoethanolamine + tetradecenoate | cytosol_0 | 3.1.1.5 | fig|573235.3.peg.4903 | -
NAD+:peptide-diphthamide N-(ADP-D-ribosyl)transferase | NAD + Diphthamide <-> H+ + Nicotinamide + EF-2 N-(ADP-D-ribosyl)diphthamide | cytosol_0 | 2.4.2.36 | fig|573235.3.peg.5785 | -
methanol hydrogen peroxide oxidoreductase | H2O2 + Methanol <-> 2 H2O + Formaldehyde | cytosol_0 | 1.11.1.21, 1.11.1.6, 1.11.1.7 | ((fig|573235.3.peg.5937) or (fig|573235.3.peg.2544) or (fig|573235.3.peg.4765)) or ((fig|573235.3.peg.4765) or (fig|573235.3.peg.5937)) | -
formaldehyde:NAD+ oxidoreductase (mycothiol-formylating) | NAD + Formaldehyde + Mycothiol <-> NADH + H+ + S-Formylmycothiol | cytosol_0 | 1.2.1.-, 1.2.1.66 | fig|573235.3.peg.4634 | -
2 dehydropantoate formaldehyde lyase 3 methyl 2 oxobutanoate forming | 2-Dehydropantoate <-> Formaldehyde + 3-Methyl-2-oxobutanoate | cytosol_0 | 2.1.2.11, 4.1.2.12 | fig|573235.3.peg.5271 | -
ATP:protein-L-histidine N(pi)-phosphotransferase | ATP + Protein histidine <-> ADP + H+ + Protein N-pros-phosphohistidine | cytosol_0 | 2.7.13.1 | (fig|573235.3.peg.3353) or (fig|573235.3.peg.4320) | -
FACOAL140(ISO) | ATP + CoA + fa1 -> PPi + AMP + fa1coa | cytosol_0 | 6.2.1.3 | fig|573235.3.peg.2617 | -
Dimethylallyl-diphosphate:aspulvinone-E dimethylallyltransferase | 2 DMAPP + Aspulvinone E <-> 2 PPi + 2 H+ + Aspulvinone H | cytosol_0 | 2.5.1.35 | fig|573235.3.peg.5319 | -
rxn06750 | CMP-N-acetylneuraminate + GM2 <-> CMP + H+ + GD2 | cytosol_0 | 2.4.99.8 | fig|573235.3.peg.457 | -
ATP:cellobiose 6-phosphotransferase | ATP + CELB <-> ADP + H+ + cellobiose 6-phoshate | cytosol_0 | 2.7.1.85 | fig|573235.3.peg.1473 | -
6 phospho beta D glucosyl 1 4 D glucose 6 phosphoglucohydrolase | H2O + cellobiose 6-phoshate -> D-Glucose + D-glucose-6-phosphate | cytosol_0 | 3.2.1.86 | ((fig|573235.3.peg.4077) or (fig|573235.3.peg.5007) or (fig|573235.3.peg.2170) or (fig|573235.3.peg.3855)) or ((fig|573235.3.peg.4077) or (fig|573235.3.peg.5007) or (fig|573235.3.peg.2170) or (fig|573235.3.peg.3855)) | -
rxn11599 | H+ + Benzylpenicilloic acid <-> H2O + Penicillin G | cytosol_0 | 3.5.2.6 | fig|573235.3.peg.5492 | -
FMNH2-dependent monooxygenase (ethanesulfonate) | O2 + FMNH2 + ethanesulfonate -> H2O + FMN + H+ + Acetaldehyde + Sulfite | cytosol_0 | - | fig|573235.3.peg.1090 | -
PPTT | Isopentenyldiphosphate + pendp -> PPi + H+ + all-trans-Hexaprenyl diphosphate | cytosol_0 | 2.5.1.-, 2.5.1.33 | fig|573235.3.peg.4393 | -
trans-hexaprenyltranstransferase | Isopentenyldiphosphate + all-trans-Hexaprenyl diphosphate -> PPi + H+ + all-trans-Heptaprenyl diphosphate | cytosol_0 | 2.5.1.-, 2.5.1.30 | fig|573235.3.peg.4393 | -
rxn12008 | Isopentenyldiphosphate + all-trans-Heptaprenyl diphosphate -> PPi + H+ + Farnesylfarnesylgeraniol | cytosol_0 | 2.5.1.- | fig|573235.3.peg.4393 | -
4-methyl-trans-pent-2-enoyl-ACP:NAD+ oxidoreductase (A-specific) | NADH + H+ + 4-methyl-trans-pent-2-enoyl-ACP -> NAD + 4-methyl-pentanoyl-ACP | cytosol_0 | 1.3.1.0 | fig|573235.3.peg.1885 | -
12-methyl-trans-tridec-2-enoyl-ACP:NAD+ oxidoreductase (A-specific) | NADH + H+ + 12-methyl-trans-tridec-2-enoyl-ACP -> NAD + 12-methyl-tridecanoyl-ACP | cytosol_0 | 1.3.1.0 | fig|573235.3.peg.1885 | -
[Protein]-L-serine epimerase | Protein serine <-> [Protein]-D-serine | cytosol_0 | 5.1.1.16 | fig|573235.3.peg.5238 | -
ADP:D-ribose-5-phosphate adenylyltransferase | ADP + ribose-5-phosphate <-> Phosphate + ADPribose | cytosol_0 | 2.7.7.35 | fig|573235.3.peg.263 | -
FACOAL170(ISO) | ATP + CoA + fa11 -> PPi + AMP + fa11coa | cytosol_0 | 6.2.1.3 | fig|573235.3.peg.2617 | -
cyclic 2,3-diphosphoglycerate synthase | ATP + DPG <-> ADP + Phosphate + H+ + cDPG | cytosol_0 | 4.6.1.- | fig|573235.3.peg.3894 | -
CMP N acetylneuraminate alpha N acetylneuraminyl 2 3 beta D galactoside alpha 2 8 N acetylneuraminyltransferase | CMP-N-acetylneuraminate + alpha-N-Acetylneuraminyl-2,3-beta-D-galactosyl-R <-> CMP + H+ + alpha-N-Acetylneuraminyl-2,8-alpha-N-acetylneuraminyl-2,3-beta-D- galactosyl-R | cytosol_0 | 2.4.99.8 | fig|573235.3.peg.457 | -
Lysophospholipase L1 (2-acylglycerophosphoethanolamine, n-C18:0) (periplasm) | H2O + H+ + L-2-Lysophosphatidylethanolamine -> Glycerophosphoethanolamine + ocdca | cytosol_0 | 3.1.1.5 | fig|573235.3.peg.4903 | -
S-Methyl-3-phospho-1-thio-D-glycerate phosphohydrolase | H2O + S-Methyl-3-phospho-1-thio-D-glycerate <-> Phosphate + H+ + S-Methyl-1-thio-D-glycerate | cytosol_0 | 3.1.3.14 | fig|573235.3.peg.4580 | -
Lysolecithin 2,3-acylmutase | 3-Lysolecithin <-> 2-Lysolecithin | cytosol_0 | 5.4.1.1 | fig|573235.3.peg.4382 | -
FACOAL150(ISO) | ATP + CoA + fa3 -> PPi + AMP + fa3coa | cytosol_0 | 6.2.1.3 | fig|573235.3.peg.2617 | -
3-Hydroxy-2-methylpropanoate:NAD+ oxidoreductase | NAD + 3-Hydroxyisobutyrate <-> NADH + H+ + 3-Oxo-2-methylpropanoate | cytosol_0 | 1.1.1.31 | (fig|573235.3.peg.4883) or (fig|573235.3.peg.3399) | -
Dihydrolipoamide:NAD+ oxidoreductase | NAD + Dihydrolipoamide <-> NADH + H+ + Lipoamide | cytosol_0 | 1.8.1.4 | (fig|573235.3.peg.120) or (fig|573235.3.peg.120) or (fig|573235.3.peg.333) | -
UDPgalactose D galactosyl 1 4 beta D glucosyl R beta 1 3 galactosyltransferase | UDP-galactose + D-Galactosyl-1,4-beta-D-glucosyl-R <-> UDP + D-Galactosyl-1,3-beta-D-galactosyl-1,4-beta-D-glucosyl-R | cytosol_0 | 2.4.1.179 | fig|573235.3.peg.189 | -
Lysophospholipase L2 (2-acylglycerophosphotidate, n-C14:1) | H2O + 2-tetradec-7-enoyl-sn-glycerol 3-phosphate -> 2 H+ + Glycerol-3-phosphate + tetradecenoate | cytosol_0 | 3.1.1.5 | fig|573235.3.peg.4903 | -
diacylglycerol kinase (n-C12:0) | ATP + 1,2-Diacyl-sn-glycerol didodecanoyl <-> ADP + 1,2-didodecanoyl-sn-glycerol 3-phosphate | cytosol_0 | 2.7.1.107 | (fig|573235.3.peg.1303) or (fig|573235.3.peg.5321) | -
CDP-diacylglycerol synthetase (n-C12:0) | CTP + 1,2-didodecanoyl-sn-glycerol 3-phosphate <-> PPi + H+ + CDP-1,2-didodecanoylglycerol | cytosol_0 | 2.7.7.41 | (fig|573235.3.peg.2041) or (fig|573235.3.peg.182) | -
Phosphatidylserine syntase (n-C12:0) | L-Serine + CDP-1,2-didodecanoylglycerol -> CMP + 2 H+ + phosphatidylserine didodecanoyl | cytosol_0 | 2.7.8.8 | fig|573235.3.peg.3704 | -
Phosphatidylserine decarboxylase (n-C12:0) | 2 H+ + phosphatidylserine didodecanoyl <-> CO2 + phosphatidylethanolamine didodecanoyl | cytosol_0 | 4.1.1.65 | fig|573235.3.peg.5502 | -
CDP-Diacylglycerol pyrophostatase (n-C12:0) | H2O + CDP-1,2-didodecanoylglycerol -> CMP + H+ + 1,2-didodecanoyl-sn-glycerol 3-phosphate | cytosol_0 | 3.6.1.26 | fig|573235.3.peg.4795 | -
Aminoacyl-tRNA aminoacylhydrolase | H2O + N-Substituted aminoacyl-tRNA <-> H+ + tRNA + N-Substituted amino acid | cytosol_0 | 3.1.1.29 | fig|573235.3.peg.4907 | -
FMNH2-dependent monooxygenase | O2 + FMNH2 + Isethionate -> H2O + FMN + H+ + Sulfite + Glycolaldehyde | cytosol_0 | 1.14.14.5 | fig|573235.3.peg.1090 | -
8-methyl-trans-non-2-enoyl-ACP:NAD+ oxidoreductase (A-specific) | NADH + H+ + 8-methyl-trans-non-2-enoyl-ACP -> NAD + 8-methyl-nonanoyl-ACP | cytosol_0 | 1.3.1.0 | fig|573235.3.peg.1885 | -
Undecaprenyl-diphospho-N-acetylmuramoyl-(N-acetylglucosamine)- | ATP + NH3 + Undecaprenyl-diphospho-N-acetylmuramoyl--N-acetylglucosamine-L-ala-D-glu-meso-2-6-diaminopimeloyl-D-ala-D-ala -> ADP + Phosphate + H+ + Undecaprenyl-diphospho-N-acetylmuramoyl-(N-acetylglucosamine)-L-alanyl-D-glutaminyl-meso-2,6-diaminopimeloyl-D-alanyl-D-alanine | cytosol_0 | 6.3.1.2 | fig|573235.3.peg.4857 | -
adenylate kinase (Inorganic triphosphate) | AMP + Triphosphate <-> ADP + PPi | cytosol_0 | - | fig|573235.3.peg.518 | -
rxn04133 | H2O + 5-Hydroxyisourate -> CO2 + H+ + Allantoin | cytosol_0 | - | unknown gene | -
Allantoin amidohydrolase | H2O + Allantoin <-> Allantoate | cytosol_0 | 3.5.2.5 | fig|573235.3.peg.553 | -
2-Aminobut-2-enoate aminohydrolase (spontaneous) | H2O + 2-Aminobut-2-enoate <-> NH3 + 2-Oxobutyrate | cytosol_0 | 4.4.1.1, 4.4.1.11, 4.4.1.2 | fig|573235.3.peg.2856 | -
11-Deoxycorticosterone ketol-isomerase | DOC <-> 20-Hydroxy-3-oxopregn-4-en-21-al | cytosol_0 | 5.3.1.21 | fig|573235.3.peg.3961 | -
Acetamide amidohydrolase | H2O + Acetamide -> NH3 + Acetate | cytosol_0 | 3.5.1.4 | fig|573235.3.peg.238 | -
ATP:D-arabinose 5-phosphotransferase | ATP + D-Arabinose <-> ADP + H+ + D-Arabinose5-phosphate | cytosol_0 | 2.7.1.54 | fig|573235.3.peg.5034 | -
protein dithiol NADP oxidoreductase | NADP + Protein dithiol <-> NADPH + H+ + Protein disulfide | cytosol_0 | 1.8.1.8 | fig|573235.3.peg.5474 | -
Cystathionine L-homocysteine-lyase (deaminating) | H2O + Cystathionine -> NH3 + Pyruvate + Homocysteine | cytosol_0 | 4.4.1.8 | fig|573235.3.peg.4208 | -
trans-Octodec-2-enoyl-ACP:NAD+ oxidoreductase (A-specific) | NADH + H+ + trans-Octodec-2-enoyl-ACP -> NAD + Octodecanoyl-ACP | cytosol_0 | 1.3.1.0 | fig|573235.3.peg.1885 | -
2-Methylpropanoyl-CoA:oxygen 2,3-oxidoreductase | O2 + 2 Isobutyryl-CoA -> 2 H2O + 2 Methacrylyl-CoA | cytosol_0 | 1.3.99.2 | fig|573235.3.peg.240 | -
isotetradecanoyl-Diacylglycerol kinase | ATP + 1,2-Diisotetradecanoyl-sn-glycerol <-> ADP + 1,2-diisotetradecanoyl-sn-glycerol 3-phosphate | cytosol_0 | 2.7.1.107 | (fig|573235.3.peg.1303) or (fig|573235.3.peg.5321) | -
isotetradecanoyl-phosphatidate cytidylyltransferase | CTP + 1,2-diisotetradecanoyl-sn-glycerol 3-phosphate <-> PPi + H+ + CDP-1,2-diisotetradecanoylglycerol | cytosol_0 | 2.7.7.41 | (fig|573235.3.peg.2041) or (fig|573235.3.peg.182) | -
isotetradecanoyl-CDPdiacylglycerol-serine O-phosphatidyltransferase | L-Serine + CDP-1,2-diisotetradecanoylglycerol -> CMP + 2 H+ + Diisotetradecanoylphosphatidylserine | cytosol_0 | 2.7.8.8 | fig|573235.3.peg.3704 | -
isotetradecanoyl-phosphatidylserine decarboxylase | 2 H+ + Diisotetradecanoylphosphatidylserine <-> CO2 + Diisotetradecanoylphosphatidylethanolamine | cytosol_0 | 4.1.1.65 | fig|573235.3.peg.5502 | -
rxn06759 | CMP-N-acetylneuraminate + GM1 <-> CMP + H+ + GD1b | cytosol_0 | 2.4.99.8 | fig|573235.3.peg.457 | -
crotonobetainyl-CoA: carnitine CoA transferase | crotonobetaine + Carnitinyl-CoA -> Carnitine + crotonobetainyl-CoA | cytosol_0 | - | fig|573235.3.peg.38 | -
S-Alkyl-L-cysteine S-oxide alkyl-sulfenate-lyase | S-Alkyl-L-cysteine S-oxide <-> Dehydroalanine + Alkyl sulfenate | cytosol_0 | 4.4.1.4 | fig|573235.3.peg.4208 | -
diacylglycerol kinase (n-C14:0) | ATP + 1,2-Diacyl-sn-glycerol ditetradecanoyl <-> ADP + 1,2-ditetradecanoyl-sn-glycerol 3-phosphate | cytosol_0 | 2.7.1.107 | (fig|573235.3.peg.5321) or (fig|573235.3.peg.1303) | -
CDP-diacylglycerol synthetase (n-C14:0) | CTP + 1,2-ditetradecanoyl-sn-glycerol 3-phosphate <-> PPi + H+ + CDP-1,2-ditetradecanoylglycerol | cytosol_0 | 2.7.7.41 | (fig|573235.3.peg.182) or (fig|573235.3.peg.2041) | -
Phosphatidylserine syntase (n-C14:0) | L-Serine + CDP-1,2-ditetradecanoylglycerol -> CMP + 2 H+ + phosphatidylserine ditetradecanoyl | cytosol_0 | 2.7.8.8 | fig|573235.3.peg.3704 | -
Phosphatidylserine decarboxylase (n-C14:0) | 2 H+ + phosphatidylserine ditetradecanoyl <-> CO2 + phosphatidylethanolamine ditetradecanoyl | cytosol_0 | 4.1.1.65 | fig|573235.3.peg.5502 | -
CDP-Diacylglycerol pyrophostatase (n-C14:0) | H2O + CDP-1,2-ditetradecanoylglycerol -> CMP + H+ + 1,2-ditetradecanoyl-sn-glycerol 3-phosphate | cytosol_0 | 3.6.1.26 | fig|573235.3.peg.4795 | -
4-(phosphonooxy)threonine:NAD oxidoreductase | NAD + 4-(Phosphonooxy)-threonine <-> NADH + CO2 + 3-Amino-2-oxopropyl phosphate | cytosol_0 | 1.1.1.262 | fig|573235.3.peg.56 | -
diacylglycerol kinase (n-C16:1) | ATP + 1,2-Diacyl-sn-glycerol dihexadec-9-enoyl <-> ADP + 1,2-dihexadec-9-enoyl-sn-glycerol 3-phosphate | cytosol_0 | 2.7.1.107 | (fig|573235.3.peg.5321) or (fig|573235.3.peg.1303) | -
CDP-diacylglycerol synthetase (n-C16:1) | CTP + 1,2-dihexadec-9-enoyl-sn-glycerol 3-phosphate <-> PPi + H+ + CDP-1,2-dihexadec-9-enoylglycerol | cytosol_0 | 2.7.7.41 | (fig|573235.3.peg.182) or (fig|573235.3.peg.2041) | -
Phosphatidylserine syntase (n-C16:1) | L-Serine + CDP-1,2-dihexadec-9-enoylglycerol -> CMP + 2 H+ + phosphatidylserine dihexadec-9-enoyl | cytosol_0 | 2.7.8.8 | fig|573235.3.peg.3704 | -
Phosphatidylserine decarboxylase (n-C16:1) | 2 H+ + phosphatidylserine dihexadec-9-enoyl <-> CO2 + phosphatidylethanolamine dihexadec-9enoyl | cytosol_0 | 4.1.1.65 | fig|573235.3.peg.5502 | -
CDP-Diacylglycerol pyrophostatase (n-C16:1) | H2O + CDP-1,2-dihexadec-9-enoylglycerol -> CMP + H+ + 1,2-dihexadec-9-enoyl-sn-glycerol 3-phosphate | cytosol_0 | 3.6.1.26 | fig|573235.3.peg.4795 | -